Butanoate metabolism in Cryptococcus neoformans var. neoformans serotype D (strain JEC21 / ATCC MYA-565)
Subsystem of Path2Models BMID000000140372, a genome-scale metabolic model of Cryptococcus neoformans var. neoformans serotype D (strain JEC21 / ATCC MYA-565). It holds 20 reactions and 36 genes.
The model assigns no subsystems; reactions are grouped by the KEGG pathway of their KEGG reaction, so a group may be only a fragment of its pathway. Arrows are two-way because the pipeline did not curate directions.

1. (S)-3-Hydroxybutanoyl-CoA hydro-lyase, EC 4.2.1.-, 4.2.1.116, 4.2.1.17, 4.2.1.55
   H2O + crotonoyl-CoA(4-) <=> (S)-3-hydroxybutanoyl-CoA(4-)  (intracellular)
   Genes: CNI00240

2. (S)-3-Hydroxybutanoyl-CoA:NAD+ oxidoreductase, EC 1.1.1.157, 1.1.1.211, 1.1.1.35
   H(+) + NADH(2-) + acetoacetyl-CoA(4-) <=> (S)-3-hydroxybutanoyl-CoA(4-) + NAD(+)  (intracellular)
   Genes: CNC03600 or CNH00460 or CNI02410 or CNG04300

3. (S)-3-Hydroxybutanoyl-CoA:NADP+ oxidoreductase, EC 1.1.1.157, 1.1.1.35
   H(+) + acetoacetyl-CoA(4-) + NADPH <=> (S)-3-hydroxybutanoyl-CoA(4-) + NADP(+)  (intracellular)
   Genes: CNG04300 or CNC03600 or CNH00460 or CNI02410

4. Succinate-semialdehyde:NADP+ oxidoreductase, EC 1.2.1.16, 1.2.1.79
   2 H(+) + succinate(2-) + NADPH <=> 4-oxobutanoate + H2O + NADP(+)  (intracellular)
   Genes: CND01570 or CNI00900

5. R03545, EC 1.1.1.-
   H(+) + butanal + NADPH <=> butan-1-ol + NADP(+)  (intracellular)
   Genes: CNA02630 or CNB04710 or CND03740 or CNE00820 or CNM00370

6. R03544, EC 1.1.1.-
   H(+) + NADH(2-) + butanal <=> butan-1-ol + NAD(+)  (intracellular)
   Genes: CNA02630 or CNB04710 or CND03740 or CNE00820 or CNM00370

7. Succinate-semialdehyde:NAD+ oxidoreductase, EC 1.2.1.16, 1.2.1.24
   2 H(+) + NADH(2-) + succinate(2-) <=> 4-oxobutanoate + H2O + NAD(+)  (intracellular)
   Genes: CND01570 or CNI00900

8. Butanoyl-CoA:(acceptor) 2,3-oxidoreductase, EC 1.3.1.44, 1.3.8.1, 1.3.99.2
   H(+) + NADH(2-) + crotonoyl-CoA(4-) <=> butanoyl-CoA + NAD(+)  (intracellular)
   Genes: CNG00320 or CNJ01190 or CNK00550

9. Butanoyl-CoA:oxygen 2-oxidoreductase, EC 1.3.3.6, 1.3.8.1, 1.3.8.7, 1.3.99.-, 1.3.99.2, 1.3.99.3
   H(+) + crotonoyl-CoA(4-) + FADH2 <=> H(+) + butanoyl-CoA + FAD  (intracellular)
   Genes: CNJ01190 or CNK00550 or CNG00320

10. 4-aminobutanoate:2-oxoglutarate aminotransferase, EC 2.6.1.19
   4-oxobutanoate + L-glutamate <=> 4-aminobutanoate + 2-oxoglutarate  (intracellular)
   Genes: CNC04690 or CND02040 or CNE01830 or CNI00880

11. L-glutamate 1-carboxy-lyase (4-aminobutanoate-forming), EC 4.1.1.15, 4.1.1.19
   H(+) + L-glutamate <=> CO(2) + 4-aminobutanoate  (intracellular)
   Genes: CNH03700 or CNL03700

12. 4-aminobutyrate transaminase (pyruvate dependent), EC 2.6.1.-, 2.6.1.96
   4-oxobutanoate + L-alanine zwitterion <=> 4-aminobutanoate + pyruvate  (intracellular)
   Genes: CNC04690 or CND02040 or CNE01830 or CNI00880

13. pyruvate:pyruvate acetaldehydetransferase (decarboxylating), EC 2.2.1.6, 4.1.3.18
   H(+) + 2 pyruvate <=> CO(2) + 2-acetyllactate  (intracellular)
   Genes: CNA02570 or CNN01460

14. pyruvate:ferredoxin 2-oxidoreductase (CoA-acetylating), EC 1.2.7.-, 1.2.7.1
   H(+) + CO(2) + reduced ferredoxin + acetyl-CoA(4-) <=> CoA + oxidized ferredoxin + pyruvate  (intracellular)
   Genes: CND02450 or CND05840 or CNF04450 or CNL05600

15. Acetyl-CoA:formate C-acetyltransferase, EC 1.97.1.4, 2.3.1.54
   CoA + pyruvate <=> acetyl-CoA(4-) + formate  (intracellular)
   Genes: CND02450 or CND05840 or CNF04450 or CNL05600

16. Acetyl-CoA:acetyl-CoA C-acetyltransferase, EC 2.3.1.16, 2.3.1.9
   CoA + acetoacetyl-CoA(4-) <=> 2 acetyl-CoA(4-)  (intracellular)
   Genes: CNC05280

17. acetyl-CoA:acetoacetyl-CoA C-acetyltransferase (thioester-hydrolysing, carboxymethyl-forming), EC 2.3.3.10, 4.1.3.5
   H(+) + CoA + (3S)-3-hydroxy-3-methylglutaryl-CoA(5-) <=> acetoacetyl-CoA(4-) + H2O + acetyl-CoA(4-)  (intracellular)
   Genes: CNC05080 or CNG02670

18. succinyl-CoA:acetoacetate CoA-transferase, EC 2.8.3.5
   acetoacetate + succinyl-CoA(5-) <=> acetoacetyl-CoA(4-) + succinate(2-)  (intracellular)
   Genes: CNL05860

19. Succinate:ubiquinone oxidoreductase, EC 1.3.5.1
   succinate(2-) + Ubiquinone <=> Ubiquinol + fumarate(2-)  (intracellular)
   Genes: CNA03530 or CNB00800 or CNG03480 or CNI03270

20. (S)-3-hydroxy-3-methylglutaryl-CoA acetoacetate-lyase (acetyl-CoA-forming), EC 4.1.3.4
   acetoacetate + acetyl-CoA(4-) <=> (3S)-3-hydroxy-3-methylglutaryl-CoA(5-)  (intracellular)
   Genes: CNC00210

Genes: CNA03530, CNB00800, CNG03480, CNI03270, CNC03600, CNH00460, CNI02410, CNG04300, CNI00240, CNJ01190, CNK00550, CNG00320, CNC05280, CNC05080, CNG02670, CNC00210, CNL05860, CND01570, CNI00900, CNC04690, CND02040, CNE01830, CNI00880, CNH03700, CNL03700, CNA02570, CNN01460, CNA02630, CNB04710, CND03740, CNE00820, CNM00370, CND02450, CND05840, CNF04450, CNL05600